A KEGG organism pathway
Organism: Helicobacter pylori HUP-B14 (Prokaryotes > Bacteria > Campylobacterota > Helicobacter)
Projected from a reference pathway through KEGG orthologs, so not all of it need apply to this organism.

[Reaction sequence 1]
1) D-Fructose 6-phosphate => D-Glucosamine 6-phosphate. L-Glutamine + D-Fructose 6-phosphate <=> L-Glutamate + D-Glucosamine 6-phosphate (R00768, EC 2.6.1.16). Catalysed by glutamine---fructose-6-phosphate transaminase (isomerizing): HPB14_07365.
2) D-Glucosamine 6-phosphate => alpha-D-Glucosamine 1-phosphate. alpha-D-Glucosamine 1-phosphate <=> D-Glucosamine 6-phosphate (R02060, EC 5.4.2.10). Catalysed by phosphoglucosamine mutase: glmM (HPB14_00375).
3) alpha-D-Glucosamine 1-phosphate => N-Acetyl-alpha-D-glucosamine 1-phosphate. Acetyl-CoA + alpha-D-Glucosamine 1-phosphate <=> CoA + N-Acetyl-alpha-D-glucosamine 1-phosphate (R05332, EC 2.3.1.157). Catalysed by bifunctional UDP-N-acetylglucosamine pyrophosphorylase / glucosamine-1-phosphate N-acetyltransferase: glmU (HPB14_03270).
4) N-Acetyl-alpha-D-glucosamine 1-phosphate => UDP-N-acetyl-alpha-D-glucosamine. UTP + N-Acetyl-alpha-D-glucosamine 1-phosphate <=> Diphosphate + UDP-N-acetyl-alpha-D-glucosamine (R00416, EC 2.7.7.23). Catalysed by bifunctional UDP-N-acetylglucosamine pyrophosphorylase / glucosamine-1-phosphate N-acetyltransferase: glmU.
5) UDP-N-acetyl-alpha-D-glucosamine => UDP-N-acetyl-3-(1-carboxyvinyl)-D-glucosamine. Phosphoenolpyruvate + UDP-N-acetyl-alpha-D-glucosamine <=> UDP-N-acetyl-3-(1-carboxyvinyl)-D-glucosamine + Orthophosphate (R00660, EC 2.5.1.7). Catalysed by UDP-N-acetylglucosamine 1-carboxyvinyltransferase: HPB14_03430.
6) UDP-N-acetyl-3-(1-carboxyvinyl)-D-glucosamine => UDP-N-acetylmuramate. UDP-N-acetylmuramate + NAD+ <=> UDP-N-acetyl-3-(1-carboxyvinyl)-D-glucosamine + NADH + H+ (R03191, EC 1.3.1.98). Catalysed by UDP-N-acetylmuramate dehydrogenase: murB (HPB14_06785). Alternatively: UDP-N-acetylmuramate + NADP+ <=> UDP-N-acetyl-3-(1-carboxyvinyl)-D-glucosamine + NADPH + H+ (R03192, EC 1.3.1.98). Catalysed by UDP-N-acetylmuramate dehydrogenase: murB.

[Reaction sequence 2]
1) UDP-N-acetyl-alpha-D-glucosamine => UDP-2-acetamido-2,6-dideoxy-beta-L-arabino-hexos-4-ulose. UDP-N-acetyl-alpha-D-glucosamine <=> UDP-2-acetamido-2,6-dideoxy-beta-L-arabino-hexos-4-ulose + H2O (R09697, EC 4.2.1.115). Catalysed by UDP-N-acetylglucosamine 4,6-dehydratase: HPB14_02465.
2) UDP-2-acetamido-2,6-dideoxy-beta-L-arabino-hexos-4-ulose => UDP-4-amino-4,6-dideoxy-N-acetyl-beta-L-altrosamine. UDP-4-amino-4,6-dideoxy-N-acetyl-beta-L-altrosamine + 2-Oxoglutarate <=> UDP-2-acetamido-2,6-dideoxy-beta-L-arabino-hexos-4-ulose + L-Glutamate (R09825, EC 2.6.1.92). Catalysed by UDP-4-amino-4,6-dideoxy-L-N-acetyl-beta-L-altrosamine transaminase: HPB14_05085.
3) UDP-4-amino-4,6-dideoxy-N-acetyl-beta-L-altrosamine => UDP-2,4-bis(acetamido)-2,4,6-trideoxy-beta-L-altropyranose. UDP-4-amino-4,6-dideoxy-N-acetyl-beta-L-altrosamine + Acetyl-CoA <=> UDP-2,4-bis(acetamido)-2,4,6-trideoxy-beta-L-altropyranose + CoA (R09842, EC 2.3.1.202). Catalysed by UDP-4-amino-4,6-dideoxy-N-acetyl-beta-L-altrosamine N-acetyltransferase: HPB14_01610.
4) UDP-2,4-bis(acetamido)-2,4,6-trideoxy-beta-L-altropyranose => 2,4-Bis(acetamido)-2,4,6-trideoxy-beta-L-altropyranose. UDP-2,4-bis(acetamido)-2,4,6-trideoxy-beta-L-altropyranose + H2O <=> 2,4-Bis(acetamido)-2,4,6-trideoxy-beta-L-altropyranose + UDP (R09834, EC 3.6.1.57). Catalysed by UDP-2,4-diacetamido-2,4,6-trideoxy-beta-L-altropyranose hydrolase: HPB14_01605.
5) 2,4-Bis(acetamido)-2,4,6-trideoxy-beta-L-altropyranose => Pseudaminic acid. 2,4-Bis(acetamido)-2,4,6-trideoxy-beta-L-altropyranose + Phosphoenolpyruvate + H2O <=> Pseudaminic acid + Orthophosphate (R09841, EC 2.5.1.97). Catalysed by pseudaminic acid synthase: HPB14_00860.
6) Pseudaminic acid => CMP-pseudaminic acid. Pseudaminic acid + CTP <=> CMP-pseudaminic acid + Diphosphate (R09843, EC 2.7.7.81). Catalysed by pseudaminic acid cytidylyltransferase: HPB14_01600.

[Reaction sequence 3]
1) Sedoheptulose 7-phosphate <=> D-glycero-beta-D-manno-Heptose 7-phosphate (R05645, EC 5.3.1.28). Catalysed by D-sedoheptulose 7-phosphate isomerase: HPB14_02395.
2) D-glycero-beta-D-manno-Heptose 7-phosphate => D-glycero-beta-D-manno-Heptose 1,7-bisphosphate. ATP + D-glycero-beta-D-manno-Heptose 7-phosphate <=> ADP + D-glycero-beta-D-manno-Heptose 1,7-bisphosphate (R05646, EC 2.7.1.167). Catalysed by D-beta-D-heptose 7-phosphate kinase / D-beta-D-heptose 1-phosphate adenosyltransferase: HPB14_02390.
3) D-glycero-beta-D-manno-Heptose 1,7-bisphosphate => D-glycero-beta-D-manno-Heptose 1-phosphate. D-glycero-beta-D-manno-Heptose 1,7-bisphosphate + H2O <=> D-glycero-beta-D-manno-Heptose 1-phosphate + Orthophosphate (R05647, EC 3.1.3.82). Catalysed by D-glycero-D-manno-heptose 1,7-bisphosphate phosphatase: HPB14_02380.
4) D-glycero-beta-D-manno-Heptose 1-phosphate => ADP-D-glycero-beta-D-manno-heptose. ATP + D-glycero-beta-D-manno-Heptose 1-phosphate <=> Diphosphate + ADP-D-glycero-beta-D-manno-heptose (R05644, EC 2.7.7.70). Catalysed by D-beta-D-heptose 7-phosphate kinase / D-beta-D-heptose 1-phosphate adenosyltransferase: HPB14_02390.
5) ADP-D-glycero-beta-D-manno-heptose <=> ADP-L-glycero-beta-D-manno-heptose (R05176, EC 5.1.3.20). Catalysed by ADP-L-glycero-D-manno-heptose 6-epimerase: HPB14_02385.

[Reaction sequence 4]
1) D-Ribulose 5-phosphate => D-Arabinose 5-phosphate. D-Arabinose 5-phosphate <=> D-Ribulose 5-phosphate (R01530, EC 5.3.1.13). Catalysed by arabinose-5-phosphate isomerase: HPB14_06840.
2) D-Arabinose 5-phosphate => 3-Deoxy-D-manno-octulosonate 8-phosphate. 3-Deoxy-D-manno-octulosonate 8-phosphate + Orthophosphate <=> Phosphoenolpyruvate + D-Arabinose 5-phosphate + H2O (R03254, EC 2.5.1.55). Catalysed by 2-dehydro-3-deoxyphosphooctonate aldolase (KDO 8-P synthase): HPB14_00015.
3) 3-Deoxy-D-manno-octulosonate 8-phosphate => 3-Deoxy-D-manno-octulosonate. 3-Deoxy-D-manno-octulosonate 8-phosphate + H2O <=> 3-Deoxy-D-manno-octulosonate + Orthophosphate (R03350, EC 3.1.3.45). Catalysed by 3-deoxy-D-manno-octulosonate 8-phosphate phosphatase (KDO 8-P phosphatase): HPB14_07650.
4) 3-Deoxy-D-manno-octulosonate => CMP-3-deoxy-D-manno-octulosonate. CTP + 3-Deoxy-D-manno-octulosonate <=> Diphosphate + CMP-3-deoxy-D-manno-octulosonate (R03351, EC 2.7.7.38). Catalysed by 3-deoxy-manno-octulosonate cytidylyltransferase (CMP-KDO synthetase): HPB14_01135.

[Reaction sequence 5]
1) alpha-D-Glucose => alpha-D-Glucose 6-phosphate. ATP + alpha-D-Glucose <=> ADP + alpha-D-Glucose 6-phosphate (R01786, EC 2.7.1.2). Catalysed by glucokinase: glk (HPB14_05155).
2) alpha-D-Glucose 6-phosphate => D-Glucose 1-phosphate. D-Glucose 1-phosphate <=> alpha-D-Glucose 6-phosphate (R00959, EC 5.4.2.2). Catalysed by phosphomannomutase / phosphoglucomutase: HPB14_06070.
3) D-Glucose 1-phosphate => UDP-glucose. UTP + D-Glucose 1-phosphate <=> Diphosphate + UDP-glucose (R00289, EC 2.7.7.9). Catalysed by UTP--glucose-1-phosphate uridylyltransferase: HPB14_03440.

[Reaction sequence 6]
1) GDP-mannose => GDP-4-dehydro-6-deoxy-D-mannose. GDP-mannose <=> GDP-4-dehydro-6-deoxy-D-mannose + H2O (R00888, EC 4.2.1.47). Catalysed by GDPmannose 4,6-dehydratase: HPB14_00210.
2) GDP-4-dehydro-6-deoxy-D-mannose => GDP-L-fucose. GDP-L-fucose + NADP+ <=> GDP-4-dehydro-6-deoxy-D-mannose + NADPH + H+ (R05692, EC 1.1.1.271). Catalysed by GDP-L-fucose synthase: HPB14_00215.

[Reaction sequence 7 (genes listed for only part of it)]
1) D-Fructose 6-phosphate <=> D-Mannose 6-phosphate. Reaction R00772. No gene is listed for this step.
2) D-Mannose 6-phosphate <=> D-Mannose 1-phosphate (R01818, EC 5.4.2.8). Catalysed by phosphomannomutase / phosphoglucomutase: HPB14_06070.
3) D-Mannose 1-phosphate => GDP-mannose. GTP + D-Mannose 1-phosphate <=> Diphosphate + GDP-mannose (R00885, EC 2.7.7.13). Catalysed by mannose-1-phosphate guanylyltransferase: HPB14_00205.
4) GDP-mannose => GDP-4-dehydro-6-deoxy-D-mannose. Reaction R00888 (HPB14_00210), as in step 1 of reaction sequence 6.
5) GDP-4-dehydro-6-deoxy-D-mannose => GDP-4-amino-4,6-dideoxy-alpha-D-mannose. Reaction R10460. No gene is listed for this step.

[Reaction sequence 8 (genes listed for only part of it)]
1) Sedoheptulose 7-phosphate <=> D-glycero-alpha-D-manno-Heptose 7-phosphate (R09769, EC 5.3.1.28). Catalysed by D-sedoheptulose 7-phosphate isomerase: HPB14_02395.
2) D-glycero-alpha-D-manno-Heptose 7-phosphate => D-glycero-alpha-D-manno-Heptose 1,7-bisphosphate. Reaction R09770. No gene is listed for this step.
3) D-glycero-alpha-D-manno-Heptose 1,7-bisphosphate => D-glycero-alpha-D-manno-Heptose 1-phosphate. D-glycero-alpha-D-manno-Heptose 1,7-bisphosphate + H2O <=> D-glycero-alpha-D-manno-Heptose 1-phosphate + Orthophosphate (R09771, EC 3.1.3.83). Catalysed by D-glycero-D-manno-heptose 1,7-bisphosphate phosphatase: HPB14_02380.
4) D-glycero-alpha-D-manno-Heptose 1-phosphate => GDP-D-glycero-alpha-D-manno-heptose. Reaction R09772. No gene is listed for this step.

[Further reactions]
  UDP-N-acetyl-2-amino-2-deoxy-D-glucuronate => UDP-2-acetamido-2-deoxy-alpha-D-ribo-hex-3-uluronate. UDP-N-acetyl-2-amino-2-deoxy-D-glucuronate + NAD+ <=> UDP-2-acetamido-2-deoxy-alpha-D-ribo-hex-3-uluronate + NADH + H+ (R10140, EC 1.1.1.335). Catalysed by UDP-N-acetyl-2-amino-2-deoxyglucuronate dehydrogenase: HPB14_03300.
  UDP-glucose <=> UDP-alpha-D-galactose (R00291, EC 5.1.3.2). Catalysed by UDP-glucose 4-epimerase: HPB14_05110.
  alpha-D-Glucose 6-phosphate <=> D-Fructose 6-phosphate (R13199, EC 5.3.1.9). Catalysed by glucose-6-phosphate isomerase: pgi (HPB14_05520).

Name of this pathway: Biosynthesis of nucleotide sugars - Helicobacter pylori HUP-B14
KEGG pathway hcn01250
Class: Pathway map

[Modules complete in this genome]
  CMP-KDO biosynthesis, ribulose-5P => CMP-KDO (M00063)
  ADP-LDmanHep biosynthesis, sedoheptulose-7P => ADP-LDmanHep (M00064)
  UDP-Glc biosynthesis, Glc => UDP-Glc (M00549)
  UDP-GlcNAc biosynthesis, prokaryotes, Fru-6P => UDP-GlcNAc (M00909)
  UDP-MurNAc biosynthesis, Fru-6P => UDP-MurNAc (M00995)
  GDP-L-Fuc biosynthesis, GDP-Man => GDP-L-Fuc (M01016)
  CMP-Pse5Ac7Ac biosynthesis, UDP-GlcNAc => CMP-Pse5Ac7Ac (M01007)
